Generic genome-scale metabolic model of Homo sapiens (QuantitativeBiology/ai-hackathon-humangem): Drug metabolism (part 2 of 4)
Organism: Homo sapiens
572 reactions and 54 genes.

reaction | equation | compartment | EC | gene rule | PMID
MAR12845: conversion of open acid form to lactone form of simvastatin | ATP + simvastatin dihydroxy acid form -> AMP + PPi + simvastatin lactone form | cytosol | - | - | 11950779
MAR13012: SMVitr | simvastatin lactone form [cytosol] <-> simvastatin lactone form [endoplasmic reticulum] | several | - | - | -
MAR12363: formation of 3,5-dihydrodoil simvastatin | H+ + NADPH + O2 + simvastatin lactone form -> NADP+ + 3',5'-dihydrodiol-simvastatin-lactone form | endoplasmic reticulum | 1.14.13.-, 1.14.14.1 | CYP2D6 or CYP3A5 or CYP2C8 or CYP3A4 | 9321523
MAR12890: 35DSMVitr | 3',5'-dihydrodiol-simvastatin-lactone form [endoplasmic reticulum] <-> 3',5'-dihydrodiol-simvastatin-lactone form [cytosol] | several | - | - | -
MAR12364: efflux of 3,5-dihydrodiol-simvastatin-lactone form into bile | ATP [cytosol] + H2O [cytosol] + 3',5'-dihydrodiol-simvastatin-lactone form [cytosol] -> ADP [cytosol] + H+ [cytosol] + Pi [cytosol] + 3',5'-dihydrodiol-simvastatin-lactone form [extracellular] | several | - | - | 19482594, 16321621, 15497697
MAR12439: oxidation of simvastatin to 6-beta-hydroxy simvastatin | H+ + NADPH + O2 + simvastatin lactone form -> H2O + NADP+ + 6'-beta-hydroxy simvastatin lactone | endoplasmic reticulum | 1.14.13.-, 1.14.14.1 | CYP2D6 or CYP3A5 or CYP2C8 or CYP3A4 | 9321523, 9804052, 1976071, 1971563, 15998357, 9217719, 16388406
MAR12381: cytochrome P450 | 6'-beta-hydroxy simvastatin lactone -> 3'-hydroxy-simvastatin-lactone form | endoplasmic reticulum | 1.14.13.-, 1.14.14.1 | CYP2D6 or CYP3A5 or CYP2C8 or CYP3A4 | 9321523, 9804052, 1976071, 1971563, 15998357, 9217719, 16388406
MAR12899: 3HSMVitr | 3'-hydroxy-simvastatin-lactone form [endoplasmic reticulum] <-> 3'-hydroxy-simvastatin-lactone form [cytosol] | several | - | - | -
MAR12379: conversion of 3-hydroxy simvastatin lactone to acid form | H2O + 3'-hydroxy-simvastatin-lactone form -> H+ + 3'-hydroxy-simvastatin-acid form | cytosol | 3.1.1.2 | PON3 | 1976071, 9321523
MAR12380: efflux of 3-hydroxy-simvastatin-acid form into bile | ATP [cytosol] + H2O [cytosol] + 3'-hydroxy-simvastatin-acid form [cytosol] -> ADP [cytosol] + H+ [cytosol] + Pi [cytosol] + 3'-hydroxy-simvastatin-acid form [extracellular] | several | - | - | 19482594, 16321621, 15497697
MAR12918: 6HSMVitr | 6'-beta-hydroxy simvastatin lactone [endoplasmic reticulum] <-> 6'-beta-hydroxy simvastatin lactone [cytosol] | several | - | - | -
MAR12437: conversion of 6-beta-hydroxy simvastatin lactone to acid form | H2O + 6'-beta-hydroxy simvastatin lactone -> H+ + 6'-beta-hydroxy simvastatin acid | cytosol | 3.1.1.2 | PON3 | 1976071, 9321523
MAR12438: efflux of 6-beta-hydroxy simvastatin acid into bile | ATP [cytosol] + H2O [cytosol] + 6'-beta-hydroxy simvastatin acid [cytosol] -> ADP [cytosol] + H+ [cytosol] + Pi [cytosol] + 6'-beta-hydroxy simvastatin acid [extracellular] | several | - | - | 19482594, 16321621, 15497697
MAR12443: oxidation of simvastatin to 6-exomethylene lactone form | H+ + NADPH + O2 + simvastatin lactone form -> 2 H2O + NADP+ + 6'-exomethylene-simvastatin-lactone form | endoplasmic reticulum | 1.14.13.-, 1.14.14.1 | CYP2D6 or CYP3A5 or CYP2C8 or CYP3A4 | 9321523, 9804052, 1976071, 1971563, 15998357, 9217719, 16388406
MAR12427: cytochrome P450 | NADPH + 2 O2 + 6'-exomethylene-simvastatin-lactone form -> H2O2 + NADP+ + 6'-beta-carboxy-simvastatin-lactone form | endoplasmic reticulum | 1.14.13.-, 1.14.14.1 | CYP2D6 or CYP3A5 or CYP2C8 or CYP3A4 | 9321523, 9804052, 1976071, 1971563, 15998357, 9217719, 16388406
MAR12914: 6CSMVitr | 6'-beta-carboxy-simvastatin-lactone form [cytosol] <-> 6'-beta-carboxy-simvastatin-lactone form [endoplasmic reticulum] | several | - | - | -
MAR12436: oxidation of 6-exomethylene simvastatin to 6-beta-hydroxy methyl simvastatin | H+ + H2O + NADPH + O2 + 6'-exomethylene-simvastatin-lactone form -> H2O2 + NADP+ + 6'-beta-hydroxy-methyl-simvastatin-lactone form | endoplasmic reticulum | 1.14.13.-, 1.14.14.1 | CYP2D6 or CYP3A5 or CYP2C8 or CYP3A4 | 9321523, 9804052, 1976071, 1971563, 15998357, 9217719, 16388406
MAR12917: 6HMSMVitr | 6'-beta-hydroxy-methyl-simvastatin-lactone form [cytosol] <-> 6'-beta-hydroxy-methyl-simvastatin-lactone form [endoplasmic reticulum] | several | - | - | -
MAR13020: SMVACIDitr | simvastatin dihydroxy acid form [cytosol] <-> simvastatin dihydroxy acid form [endoplasmic reticulum] | several | - | - | -
MAR12843: glucuronidation of the open acid form of simvastatin | UDP-glucuronate + simvastatin dihydroxy acid form -> UDP + simvastatin-acyl-glucuronide | endoplasmic reticulum | 2.4.1.17 | UGT1A1 or UGT1A3 | 11950779
MAR12839: beta-glucuronidase | H2O + simvastatin-acyl-glucuronide -> glucuronate + H+ + simvastatin dihydroxy acid form | endoplasmic reticulum | 3.2.1.31 | - | 11950779
MAR12842: spontaneous conversion of glucuronide to lactone form of simvastatin | simvastatin-acyl-glucuronide -> glucuronate + simvastatin lactone form | endoplasmic reticulum | - | - | 11950779
MAR12828: efflux of rosuvastatin by BCRP from the enterocytes into lumen | ATP [cytosol] + H2O [cytosol] + rosuvastatin [cytosol] -> ADP [cytosol] + H+ [cytosol] + Pi [cytosol] + rosuvastatin [extracellular] | several | 7.6.2.2 | ABCG2 | -
MAR12834: exit of rosuvastatin into hepatic vein | rosuvastatin [cytosol] <-> rosuvastatin [extracellular] | several | - | - | 11256847, 14693307
MAR13018: RSVitr | rosuvastatin [cytosol] <-> rosuvastatin [endoplasmic reticulum] | several | - | - | -
MAR12792: demethylation of rosuvastatin in hepatocytes | H+ + NADPH + O2 + rosuvastatin -> formaldehyde + H2O + NADP+ + N-desmethyl-rosuvastatin | endoplasmic reticulum | 1.14.13.- | CYP2C9 or CYP2C19 | 14693307, 11256847, 22108655
MAR12970: NDERSVitr | N-desmethyl-rosuvastatin [cytosol] <-> N-desmethyl-rosuvastatin [endoplasmic reticulum] | several | - | - | -
MAR12829: glucuronidation of rosuvastatin in hepatocytes | UDP-glucuronate + rosuvastatin -> UDP + rosuvastatin-glucuronide | endoplasmic reticulum | - | UGT1A1 or UGT1A3 or UGT2B7 | 14693307, 11256847, 22108655, 26412035
MAR12830: spontaneous conversion to rosuvastatin-5S-lactone in hepatocytes | rosuvastatin-glucuronide -> glucuronate + rosuvastatin-5S-lactone | endoplasmic reticulum | - | - | 14693307, 11256847, 22108655, 11950779, 15801541
MAR12981: RSVLACitr | rosuvastatin-5S-lactone [cytosol] <-> rosuvastatin-5S-lactone [endoplasmic reticulum] | several | - | - | -
MAR12833: beta-glucuronidase of rosuvastatin-glucuronide in hepatocytes | H2O + rosuvastatin-glucuronide -> glucuronate + H+ + rosuvastatin | endoplasmic reticulum | - | - | 14693307, 11256847, 22108655, 11950779, 15801541
MAR12382: isomerization of pravastatin to 3-alpha-iso-pravastatin in hepatocytes | pravastatin -> 3-alpha-iso-pravastatin | cytosol | - | - | 9929499, 1680649, 11192473, 9804052
MAR12383: efflux of 3-alpha-iso-pravastatin into bile | ATP [cytosol] + H2O [cytosol] + 3-alpha-iso-pravastatin [cytosol] -> ADP [cytosol] + H+ [cytosol] + Pi [cytosol] + 3-alpha-iso-pravastatin [extracellular] | several | - | ABCC2 or ABCB11 or ABCG2 | 16714062, 17177112
MAR12384: 3-alpha-iso-pravastatin exit into portal blood | 3-alpha-iso-pravastatin [cytosol] <-> 3-alpha-iso-pravastatin [extracellular] | several | - | - | 11192473
MAR12900: 3ISPVSitr | 3-alpha-iso-pravastatin [endoplasmic reticulum] <-> 3-alpha-iso-pravastatin [cytosol] | several | - | - | -
MAR12430: isomerization of pravastatin to 6-epi-pravastatin in hepatocytes | pravastatin -> 6-epipravastatin | cytosol | - | - | 9929499, 1680649, 11192473, 9804052
MAR12428: efflux of 6-epipravastatin into bile | ATP [cytosol] + H2O [cytosol] + 6-epipravastatin [cytosol] -> ADP [cytosol] + H+ [cytosol] + Pi [cytosol] + 6-epipravastatin [extracellular] | several | - | ABCC2 or ABCB11 or ABCG2 | 16714062, 17177112
MAR12429: 6-epi-pravastatin exit into portal blood | 6-epipravastatin [cytosol] <-> 6-epipravastatin [extracellular] | several | - | - | 11192473
MAR12821: pravastatin efflux into lumen for excretion into feces | ATP [cytosol] + H2O [cytosol] + pravastatin [cytosol] -> ADP [cytosol] + H+ [cytosol] + Pi [cytosol] + pravastatin [extracellular] | several | - | ABCC2 or ABCG2 | 17177112
MAR12825: uptake of pravastatin by enterocytes via proton coupled mechanism | H+ [extracellular] + pravastatin [extracellular] <-> H+ [cytosol] + pravastatin [cytosol] | several | - | - | 11192473, 1680649, 11192473
MAR12827: pravastatin exit into portal blood | pravastatin [cytosol] <-> pravastatin [extracellular] | several | - | - | 11192473
MAR12979: PVSitr | pravastatin [cytosol] <-> pravastatin [endoplasmic reticulum] | several | - | - | -
MAR12360: conversion of pravastatin to 3-alpha-5-beta-dihydroxy pravastatin in entercoytes | 2 H+ + 2 NADPH + 2 O2 + pravastatin -> 2 H2O + 2 NADP+ + 3'-alpha,5'beta-dihydroxy-pravastatin / 3'-alpha5'beta6'beta-trihydroxy pravastatin | endoplasmic reticulum | 1.14.13.- | CYP3A4 | 9929499, 1680649, 9804052, 11192473
MAR12889: 35DHPVSitr | 3'-alpha,5'beta-dihydroxy-pravastatin / 3'-alpha5'beta6'beta-trihydroxy pravastatin [endoplasmic reticulum] <-> 3'-alpha,5'beta-dihydroxy-pravastatin / 3'-alpha5'beta6'beta-trihydroxy pravastatin [cytosol] | several | - | - | -
MAR12361: 3-alpha-5-beta-dihydroxy pravastatin exit into portal blood | 3'-alpha,5'beta-dihydroxy-pravastatin / 3'-alpha5'beta6'beta-trihydroxy pravastatin [cytosol] <-> 3'-alpha,5'beta-dihydroxy-pravastatin / 3'-alpha5'beta6'beta-trihydroxy pravastatin [extracellular] | several | - | - | 11192473
MAR12375: oxidation of pravastatin to 3-hydroxy pravastatin in hepatocytes | H+ + NADPH + O2 + pravastatin -> H2O + NADP+ + 3'-S-hydroxy-pravastatin | endoplasmic reticulum | 1.14.13.-, 1.14.14.94 | CYP3A4 or CYP4F2 or CYP4F3 | 9929499, 1680649, 9804052, 11192473
MAR12894: 3HPVSitr | 3'-S-hydroxy-pravastatin [endoplasmic reticulum] <-> 3'-S-hydroxy-pravastatin [cytosol] | several | - | - | -
MAR12376: efflux of 3-S-hydroxy-pravastatin into bile | ATP [cytosol] + H2O [cytosol] + 3'-S-hydroxy-pravastatin [cytosol] -> ADP [cytosol] + H+ [cytosol] + Pi [cytosol] + 3'-S-hydroxy-pravastatin [extracellular] | several | - | ABCC2 or ABCB11 or ABCG2 | 16714062, 17177112
MAR12377: 3-hydroxy pravastatin exit into portal blood | 3'-S-hydroxy-pravastatin [cytosol] <-> 3'-S-hydroxy-pravastatin [extracellular] | several | - | - | 11192473
MAR12991: 3HPVSCOAhc | ATP + CoA + 3'-S-hydroxy-pravastatin -> AMP + PPi + 3'-S-hydroxy-pravastatin-CoA | cytosol | - | - | -
MAR12895: 3HPVSCOAitm | 3'-S-hydroxy-pravastatin-CoA [mitochondria] <-> 3'-S-hydroxy-pravastatin-CoA [cytosol] | several | - | - | -
MAR12896: 3HPVSCOAitx | 3'-S-hydroxy-pravastatin-CoA [cytosol] <-> 3'-S-hydroxy-pravastatin-CoA [peroxisome] | several | - | - | -
MAR12372: acyl-CoA oxidase | 2 CoA + 2 H2O + 2 NAD+ + O2 + 3'-S-hydroxy-pravastatin-CoA -> 2 acetyl-CoA + 2 H+ + 2 H2O2 + 2 NADH + 3'-S-hydroxy-pravastatin-tetranor-CoA | peroxisome | 1.3.3.6, 4.2.1.17, 1.1.1.35, 2.3.1.16 | ACAA1 or EHHADH or HSD17B4 or ACOX1 | 1680649
MAR12569: oxidation of pravastatin to desacyl pravastatin in hepatocytes | 6 H+ + NADPH + 5 SAH + pravastatin -> 2 H2O + NADP+ + 5 SAM + desacyl dehydro-pravastatin | endoplasmic reticulum | 1.14.13.- | CYP3A4 | 9929499, 1680649, 9804052, 11192474
MAR12946: DSPVSitr | desacyl dehydro-pravastatin [endoplasmic reticulum] <-> desacyl dehydro-pravastatin [cytosol] | several | - | - | -
MAR12570: efflux of desacyl dehydro-pravastatin into bile | ATP [cytosol] + H2O [cytosol] + desacyl dehydro-pravastatin [cytosol] -> ADP [cytosol] + H+ [cytosol] + Pi [cytosol] + desacyl dehydro-pravastatin [extracellular] | several | - | ABCC2 or ABCB11 or ABCG2 | 16714062, 17177112
MAR12571: exit of desacyl dehydro-pravastatin into hepatic vein | desacyl dehydro-pravastatin [cytosol] <-> desacyl dehydro-pravastatin [extracellular] | several | - | - | 1680649, 11192473, 9804052, 16714062, 18563955
MAR12822: glucuronidation of pravastatin in hepatocytes | UDP-glucuronate + pravastatin -> H+ + UDP + pravastatin glucuronide | endoplasmic reticulum | - | - | 1680649, 11950779
MAR12980: PVSGLUCitr | pravastatin glucuronide [endoplasmic reticulum] <-> pravastatin glucuronide [cytosol] | several | - | - | -
MAR12823: efflux of pravastatin glucuronide into bile | ATP [cytosol] + H2O [cytosol] + pravastatin glucuronide [cytosol] -> ADP [cytosol] + H+ [cytosol] + Pi [cytosol] + pravastatin glucuronide [extracellular] | several | - | ABCC2 or ABCB11 or ABCG2 | 16714062, 17177112
MAR12824: exit of pravastatin glucuronide into hepatic vein | pravastatin glucuronide [cytosol] <-> pravastatin glucuronide [extracellular] | several | - | - | 1680649, 11192473, 9804052, 16714062, 18563955
MAR12869: formation of triol metabolite of pravastatin in hepatocytes | 2 H+ + 2 NADPH + 2 O2 + pravastatin -> H2O2 + 2 NADP+ + triol metabolite of pravastatin | endoplasmic reticulum | 1.14.13.- | CYP3A4 | 9929499, 1680649, 9804052, 11192474
MAR12406: cytochrome P450 | H+ + NADPH + O2 + triol metabolite of pravastatin -> 2 H2O + NADP+ + 3-keto-5,6,-dihydroxy-pravastatin | endoplasmic reticulum | 1.14.13.- | CYP3A4 | 9929499, 1680649, 9804052, 11192474
MAR12908: 56DHPVSitr | 3-keto-5,6,-dihydroxy-pravastatin [endoplasmic reticulum] <-> 3-keto-5,6,-dihydroxy-pravastatin [cytosol] | several | - | - | -
MAR12407: efflux of 3-keto-5,6,-dihydroxy-pravastatin into bile | ATP [cytosol] + H2O [cytosol] + 3-keto-5,6,-dihydroxy-pravastatin [cytosol] -> ADP [cytosol] + H+ [cytosol] + Pi [cytosol] + 3-keto-5,6,-dihydroxy-pravastatin [extracellular] | several | - | ABCC2 or ABCB11 or ABCG2 | 16714062, 17177112
MAR12408: exit of 3-keto-5,6,-dihydroxy-pravastatin into hepatic vein | 3-keto-5,6,-dihydroxy-pravastatin [cytosol] <-> 3-keto-5,6,-dihydroxy-pravastatin [extracellular] | several | - | - | 1680649, 11192473, 9804052, 16714062, 18563955
MAR13019: TRIPVSitr | triol metabolite of pravastatin [endoplasmic reticulum] <-> triol metabolite of pravastatin [cytosol] | several | - | - | -
MAR12870: efflux of triol metabolite of pravastatin into bile | ATP [cytosol] + H2O [cytosol] + triol metabolite of pravastatin [cytosol] -> ADP [cytosol] + H+ [cytosol] + Pi [cytosol] + triol metabolite of pravastatin [extracellular] | several | - | ABCC2 or ABCB11 or ABCG2 | 16714062, 17177112
MAR12871: exit of triol metabolite of pravastatin into hepatic vein | triol metabolite of pravastatin [cytosol] <-> triol metabolite of pravastatin [extracellular] | several | - | - | 1680649, 11192473, 9804052, 16714062, 18563955
MAR12811: efflux of pitavastatin by BCRP from the enterocytes into lumen | ATP [cytosol] + H2O [cytosol] + pitavastatin [cytosol] -> ADP [cytosol] + H+ [cytosol] + Pi [cytosol] + pitavastatin [extracellular] | several | 7.6.2.2 | ABCG2 | -
MAR12819: efflux of pitavastatin from enterocytes into portal blood | pitavastatin [cytosol] <-> pitavastatin [extracellular] | several | - | - | 17721009, 17657716, 17086094
MAR13021: PTVSTitr | pitavastatin [cytosol] <-> pitavastatin [endoplasmic reticulum] | several | - | - | -
MAR12812: glucuronidation of pitavastatin in hepatocytes | UDP-glucuronate + pitavastatin -> UDP + pitavastatin-glucuronide | endoplasmic reticulum | 2.4.1.17 | UGT1A6 or UGT2B7 or UGT1A1 or UGT1A3 or UGT1A4 | 12519692, 15801541, 11950779
MAR12813: pitavastatin acyl glucuronide lactonisation | pitavastatin-glucuronide -> glucuronate + pitavastatin-lactone | endoplasmic reticulum | - | - | 12519692, 15801541, 11950779
MAR12818: hydrolysis of latone to free acid form of pitavastatin in hepatocytes | H2O + pitavastatin-lactone -> H+ + pitavastatin | endoplasmic reticulum | 3.1.1.2 | PON3 | 12519692, 15801541, 11950779
MAR12815: oxidation of pitavastatin to pitavastatin-M13 in hepatocytes | H+ + NADPH + O2 + pitavastatin -> H2O + NADP+ + pitavastatin-M13 | endoplasmic reticulum | 1.14.13.-, 1.14.14.1 | CYP2C9 or CYP2C8 | 12519692, 10077432
MAR12975: PTVSTM13itr | pitavastatin-M13 [endoplasmic reticulum] <-> pitavastatin-M13 [cytosol] | several | - | - | -
MAR12976: PTVSTM13te | pitavastatin-M13 [cytosol] <-> pitavastatin-M13 [extracellular] | several | - | - | -
MAR12817: oxidation of pitavastatin to pitavastatin-M3 in hepatocytes | H+ + NADPH + O2 + pitavastatin -> 2 H2O + NADP+ + pitavastatin-M3 | endoplasmic reticulum | 1.14.13.- | CYP3A4 | 12519692, 10077432
MAR12978: PTVSTM3itr | pitavastatin-M3 [cytosol] <-> pitavastatin-M3 [endoplasmic reticulum] | several | - | - | -
MAR12974: PTVSTLACitr | pitavastatin-lactone [endoplasmic reticulum] <-> pitavastatin-lactone [cytosol] | several | - | - | -
MAR12814: exit of pravastatin-lactone into hepatic vein | pitavastatin-lactone [cytosol] <-> pitavastatin-lactone [extracellular] | several | - | - | 12519692, 22356292
MAR12725: efflux of fluvastatin into bile for excretion into faeces | ATP [cytosol] + H2O [cytosol] + fluvastatin [cytosol] -> ADP [cytosol] + H+ [cytosol] + Pi [cytosol] + fluvastatin [extracellular] | several | - | - | 16046661, 16026004, 11368292
MAR12726: efflux of fluvastatin from enterocytes into portal blood | fluvastatin [cytosol] <-> fluvastatin [extracellular] | several | - | - | 11368292
MAR12854: threo isomer formation of fluvastatin | fluvastatin -> threo-isomer of fluvastain | cytosol | - | - | 8104114
MAR12855: exit of threo-isomer of fluvastain into hepatic vein for excretion in urine | threo-isomer of fluvastain [cytosol] <-> threo-isomer of fluvastain [extracellular] | several | - | - | 8104114, 11368292
MAR12948: FVSitx | fluvastatin [cytosol] <-> fluvastatin [peroxisome] | several | - | - | -
MAR12562: formation of deoxy-fluvastatin-dinor | CoA + H2O + NAD+ + fluvastatin -> acetyl-CoA + H+ + H2O2 + NADH + deoxy-fluvastatin-dinor | peroxisome | 1.3.3.6, 4.2.1.17, 1.1.1.35, 2.3.1.16 | ACAA1 or EHHADH or HSD17B4 or ACOX1 | 9804052, 8104114
MAR12944: DEOXFVSitx | deoxy-fluvastatin-dinor [cytosol] <-> deoxy-fluvastatin-dinor [peroxisome] | several | - | - | -
MAR12994: FVSCOAhc | ATP + CoA + fluvastatin -> AMP + PPi + fluvastatin-CoA form | cytosol | - | - | -
MAR12949: FVSCOAitx | fluvastatin-CoA form [cytosol] <-> fluvastatin-CoA form [peroxisome] | several | - | - | -
MAR12808: acyl-CoA oxidase (fluvastatin-CoA form) | 4 CoA + 2 FAD + 2 H2O + 4 NAD+ + NADPH + fluvastatin-CoA form -> 4 acetyl-CoA + 2 FADH2 + 3 H+ + 4 NADH + NADP+ + des-isoproylpropionic-acid-fluvastatin-CoA | peroxisome | 1.3.3.6, 4.2.1.17, 1.1.1.35, 2.3.1.16, 1.14.13.- | ACAA1 or EHHADH or HSD17B4 or CYP2C9 or ACOX1 | 9804052, 8104114
MAR12973: PROFVSCOAitx | des-isoproylpropionic-acid-fluvastatin-CoA [peroxisome] <-> des-isoproylpropionic-acid-fluvastatin-CoA [cytosol] | several | - | - | -
MAR12809: SAM to SAH conversion | H2O + 2 SAM + des-isoproylpropionic-acid-fluvastatin-CoA -> CoA + 3 H+ + 2 SAH + des-isoproylpropionic-acid-fluvastatin | cytosol | - | - | 9804052, 8104114
MAR12810: exit of des-isoproylpropionic-acid-fluvastatin into hepatic vein | des-isoproylpropionic-acid-fluvastatin [cytosol] <-> des-isoproylpropionic-acid-fluvastatin [extracellular] | several | - | - | 8104114, 11368292
MAR13023: FVSitr | fluvastatin [cytosol] <-> fluvastatin [endoplasmic reticulum] | several | - | - | -
MAR12414: oxidation of fluvastatin to 5-hydroxy-fluvastatin in hepatocytes | H+ + NADPH + O2 + fluvastatin -> H2O + NADP+ + 5-hydroxy-fluvastatin | endoplasmic reticulum | 1.14.13.-, 1.14.14.1 | CYP2D6 or CYP2C9 or CYP2C8 or CYP3A4 | 10064574, 11368292, 8104114, 9804052
MAR12412: glucuronidation of 5-hydroxy-fluvastatin | UDP-glucuronate + 5-hydroxy-fluvastatin -> H+ + UDP + 5-hydroxy-fluvastatin-glucuronide | endoplasmic reticulum | - | - | 8104114
MAR12911: 5OHFVSGLUitr | 5-hydroxy-fluvastatin-glucuronide [cytosol] <-> 5-hydroxy-fluvastatin-glucuronide [endoplasmic reticulum] | several | - | - | -
MAR12444: glucuronidation of 6-hydroxy-fluvastatin | UDP-glucuronate + 5-hydroxy-fluvastatin -> H+ + UDP + 6-hydroxy-fluvastatin-glucuronide | endoplasmic reticulum | - | - | 8104114
MAR12922: 6OHFVSGLUitr | 6-hydroxy-fluvastatin-glucuronide [cytosol] <-> 6-hydroxy-fluvastatin-glucuronide [endoplasmic reticulum] | several | - | - | -
MAR12910: 5OHFVSitr | 5-hydroxy-fluvastatin [endoplasmic reticulum] <-> 5-hydroxy-fluvastatin [cytosol] | several | - | - | -
MAR12415: efflux of 5-hydroxy-fluvastatin into bile for excretion into faeces | ATP [cytosol] + H2O [cytosol] + 5-hydroxy-fluvastatin [cytosol] -> ADP [cytosol] + H+ [cytosol] + Pi [cytosol] + 5-hydroxy-fluvastatin [extracellular] | several | - | - | 16046661, 16026004, 11368292
MAR12446: oxidation of fluvastatin to 6-hydroxy-fluvastatin in hepatocytes | H+ + NADPH + O2 + fluvastatin -> H2O + NADP+ + 6-hydroxy-fluvastatin | endoplasmic reticulum | 1.14.13.- | CYP2C9 | 10064574, 11368292, 8104114, 9804052
MAR12921: 6OHFVSitr | 6-hydroxy-fluvastatin [cytosol] <-> 6-hydroxy-fluvastatin [endoplasmic reticulum] | several | - | - | -
MAR12564: oxidation of fluvastatin to N-desisopropyl-fluvastatin in hepatocytes | 4 H+ + NADPH + O2 + 3 SAH + fluvastatin -> H2O2 + NADP+ + 3 SAM + N-desisopropyl-fluvastatin | endoplasmic reticulum | 1.14.13.- | CYP2C9 | 10064574, 11368292, 8104114, 9804052
MAR12945: DESFVSitr | N-desisopropyl-fluvastatin [cytosol] <-> N-desisopropyl-fluvastatin [endoplasmic reticulum] | several | - | - | -
MAR12720: glucuronidation of fluvastatin | UDP-glucuronate + fluvastatin -> UDP + fluvstatin-glucuronide | endoplasmic reticulum | - | - | 15801541, 11950779, 8104114
MAR12857: fluvastatin acyl glucuronide lactonisation | fluvstatin-glucuronide -> glucuronate + trans-lactone-fluvastatin | endoplasmic reticulum | - | - | 15801541, 11950779, 8104114
MAR12724: hydrolysis of lactone to fluvastatin in hepatocytes | H2O + trans-lactone-fluvastatin -> H+ + fluvastatin | endoplasmic reticulum | - | - | 15801541, 11950779, 8104114
MAR12984: TLACFVSitr | trans-lactone-fluvastatin [endoplasmic reticulum] <-> trans-lactone-fluvastatin [cytosol] | several | - | - | -
MAR12858: exit of trans-lactone-fluvastatin into hepatic vein for excretion in urine | trans-lactone-fluvastatin [cytosol] <-> trans-lactone-fluvastatin [extracellular] | several | - | - | 8104114, 11368292
MAR12537: efflux of cerivastatin by P-gp or BCRP from the enterocytes into lumen | ATP [cytosol] + H2O [cytosol] + cerivastatin [cytosol] -> ADP [cytosol] + H+ [cytosol] + Pi [cytosol] + cerivastatin [extracellular] | several | 7.6.2.2 | ABCB1 or ABCG2 | 20103563
MAR12536: cerivastatin uptake by hepatocytes by active transport | ATP [cytosol] + H2O [cytosol] + cerivastatin [extracellular] -> ADP [cytosol] + H+ [cytosol] + Pi [cytosol] + cerivastatin [cytosol] | several | - | - | 10976657
MAR12550: cerivastatin uptake by enterocytes | cerivastatin [extracellular] <-> cerivastatin [cytosol] | several | - | - | 10976657
MAR12939: CRVSitr | cerivastatin [cytosol] <-> cerivastatin [endoplasmic reticulum] | several | - | - | -
MAR12539: demethylation of cerivastatin to M1 in hepatocytes | 2 H+ + NADPH + O2 + SAH + cerivastatin -> H2O2 + NADP+ + SAM + cerivastatin-M1 | endoplasmic reticulum | 1.14.14.1, 1.14.13.- | CYP2C8 or CYP3A4 | 12433802, 9172950, 10976657, 20739906, 9804052, 11129127
MAR12533: hydroxylation of cerivastatin-M1 to M24 in hepatocytes | H+ + NADPH + O2 + cerivastatin-M1 -> H2O + NADP+ + cerivastatin-M24 | endoplasmic reticulum | 1.14.14.1, 1.14.13.- | CYP2C8 or CYP3A4 | 10976657, 12433802, 9172950, 10976657, 20739906, 9804052, 11129127
MAR12941: CRVSM24itr | cerivastatin-M24 [endoplasmic reticulum] <-> cerivastatin-M24 [cytosol] | several | - | - | -
MAR12547: efflux of cerivastatin-M24 into bile | ATP [cytosol] + H2O [cytosol] + cerivastatin-M24 [cytosol] -> ADP [cytosol] + H+ [cytosol] + Pi [cytosol] + cerivastatin-M24 [extracellular] | several | 7.6.2.2 | ABCG2 | -
MAR12548: exit of cerivastatin-M24 into hepatic vein | cerivastatin-M24 [cytosol] <-> cerivastatin-M24 [extracellular] | several | - | - | 10976657
MAR12557: glucuronidation of cerivastatin-M1 | UDP-glucuronate + cerivastatin-M1 -> UDP + cerivastatin-M1-glucuronide | endoplasmic reticulum | 2.4.1.17 | UGT1A1 or UGT1A3 | 9172950, 11950779, 15801541
MAR12540: beta-glucuronidase of cerivastatin-M1-glucuronide to M1 form | H2O + cerivastatin-M1-glucuronide -> glucuronate + H+ + cerivastatin-M1 | endoplasmic reticulum | 3.2.1.31 | - | 9172950, 11950779, 15801541
MAR12542: spontaneous lactonisation of cerivastatin-M1 acyl glucuronide | cerivastatin-M1-glucuronide -> glucuronate + cerivastatin-M22 | endoplasmic reticulum | - | - | 9172950, 11950779, 15801541
MAR12940: CRVSM22itr | cerivastatin-M22 [endoplasmic reticulum] <-> cerivastatin-M22 [cytosol] | several | - | - | -
MAR12538: hydrolysis of cerivastatin-M22 (lactone) to M1 | H2O + cerivastatin-M22 -> H+ + cerivastatin-M1 | cytosol | - | - | 9172950, 11950779, 15801541
MAR12534: exit of cerivastatin-M1 into hepatic vein | cerivastatin-M1 [cytosol] <-> cerivastatin-M1 [extracellular] | several | - | - | 10976657
MAR12541: efflux of cerivastatin-M1 into bile | ATP [cytosol] + H2O [cytosol] + cerivastatin-M1 [cytosol] -> ADP [cytosol] + H+ [cytosol] + Pi [cytosol] + cerivastatin-M1 [extracellular] | several | 7.6.2.2 | ABCG2 | -
MAR12543: hydroxylation of cerivastatin to M23 in hepatocytes | H+ + NADPH + O2 + cerivastatin -> H2O + NADP+ + cerivastatin-M23 | endoplasmic reticulum | 1.14.14.1 | CYP2C8 | 12433802, 9172950, 10976657, 20739906, 9804052, 11129127
MAR12535: demethylation of cerivastatin-M23 to M24 in hepatocytes | 2 H+ + NADPH + O2 + SAH + cerivastatin-M23 -> H2O2 + NADP+ + SAM + cerivastatin-M24 | endoplasmic reticulum | 1.14.14.1, 1.14.13.- | CYP2C8 or CYP3A4 | 10976657, 12433802, 9172950, 10976657, 20739906, 9804052, 11129127
MAR12558: glucuronidation of cerivastatin-M23 | UDP-glucuronate + cerivastatin-M23 -> UDP + cerivastatin-M23-glucuronide | endoplasmic reticulum | 2.4.1.17 | UGT1A1 or UGT1A3 | 9172950, 11950779, 15801541
MAR12544: beta-glucuronidase of cerivastatin-M23-glucuronide to M23 form | H2O + cerivastatin-M23-glucuronide -> glucuronate + H+ + cerivastatin-M23 | endoplasmic reticulum | 3.2.1.31 | - | 9172950, 11950779, 15801541
MAR12549: spontaneous lactonisation of cerivastatin-M23 acyl glucuronide | cerivastatin-M23-glucuronide -> glucuronate + cerivastatin-M31 | endoplasmic reticulum | - | - | 9172950, 11950779, 15801541
MAR12942: CRVSM31itr | cerivastatin-M31 [cytosol] <-> cerivastatin-M31 [endoplasmic reticulum] | several | - | - | -
MAR12511: conversion of lactone to acid form of atorvastatin in hepatocytes | H2O + atorvastatin-lactone -> H+ + atorvastatin-acid | cytosol | 3.1.1.2 | PON3 | 11038166, 14531725, 11950779
MAR12509: uptake of atorvastatin by enterocytes by MCT1 | H+ [extracellular] + atorvastatin-acid [extracellular] <-> H+ [cytosol] + atorvastatin-acid [cytosol] | several | - | SLC16A1 | 10751037, 14695265, 9639576
MAR12513: passive diffusion of atorvastatin into enterocytes | atorvastatin-acid [extracellular] <-> atorvastatin-acid [cytosol] | several | - | - | 21710988, 14531725
MAR12514: efflux of atorvastatin acid by P-gp from the enterocytes into lumen | ATP [cytosol] + H2O [cytosol] + atorvastatin-acid [cytosol] -> ADP [cytosol] + H+ [cytosol] + Pi [cytosol] + atorvastatin-acid [extracellular] | several | 7.6.2.2 | ABCB1 | 10751037, 15616150
MAR12520: lactonization of atorvastatin in hepatocytes | ATP + atorvastatin-acid -> AMP + PPi + atorvastatin-lactone | cytosol | - | - | 11038166, 14531725, 11950779
MAR12522: passive diffusion of atorvastatin lactone into hepatocytes | atorvastatin-lactone [extracellular] <-> atorvastatin-lactone [cytosol] | several | - | - | 21710988, 14531725
MAR12523: efflux of atorvastatin lactone by P-gp from the enterocytes into lumen | ATP [cytosol] + H2O [cytosol] + atorvastatin-lactone [cytosol] -> ADP [cytosol] + H+ [cytosol] + Pi [cytosol] + atorvastatin-lactone [extracellular] | several | 7.6.2.2 | ABCB1 | 15616150
MAR13010: ATVLACitr | atorvastatin-lactone [cytosol] <-> atorvastatin-lactone [endoplasmic reticulum] | several | - | - | -
MAR12349: cytochrome P450 (atorvastatin-lactone) | H+ + NADPH + O2 + atorvastatin-lactone -> H2O + NADP+ + 2-hydroxy-atorvastatin-lactone / ortho-hydroxy-atorvastatin lactone | endoplasmic reticulum | 1.14.13.-, 1.14.14.1 | CYP3A5 or CYP3A4 | 14531725, 9804052, 12036392, 15998357, 16388406, 18720283
MAR12347: glucuronidation of 2-hydroxy-atorvastatin-lactone in hepatocytes | UDP-glucuronate + 2-hydroxy-atorvastatin-lactone / ortho-hydroxy-atorvastatin lactone -> H+ + UDP + 2-hydroxy-atorvastatin-lactone-glucuronide | endoplasmic reticulum | 2.4.1.17 | UGT1A3 or UGT1A4 | 17470524, 16258024
MAR12885: 2HATVLACGLUCitr | 2-hydroxy-atorvastatin-lactone-glucuronide [endoplasmic reticulum] <-> 2-hydroxy-atorvastatin-lactone-glucuronide [cytosol] | several | - | - | -
MAR12348: efflux of 2-hydroxy-atorvastatin-lactone-glucuronide into bile | ATP [cytosol] + H2O [cytosol] + 2-hydroxy-atorvastatin-lactone-glucuronide [cytosol] -> ADP [cytosol] + H+ [cytosol] + Pi [cytosol] + 2-hydroxy-atorvastatin-lactone-glucuronide [extracellular] | several | - | ABCC2 or ABCB1 | 17470524, 16258024